267671.5 (emmamglass/PATHGENN): Glycerophospholipid metabolism
Organism: Leptospira interrogans serovar Copenhageni str. Fiocruz L1-130
19 reactions and 22 genes.
The model file names no subsystems; reactions are grouped by the subsystem or pathway that their identifiers have in BiGG, VMH, KEGG or MetaCyc, so a group may be only a fragment of its pathway.
Gene identifiers with a prefix, such as bsto:C0V70_02780, appear to be sequence matches in KEGG and can belong to other species.

- 1,2-Diacyl-sn-glycerol + CTP ⇌ CDP + 1,2-diacyl-sn-glycerol 3-phosphate + H+ in the cytosol. CTP:1,2-diacyl-sn-glycerol 3-phosphotransferase (EC 2.7.1.174), encoded by bsto:C0V70_02780.
- CTP + 1,2-diacyl-sn-glycerol 3-phosphate ⇌ PPi + CDP-diacylglycerol in the cytosol. CTP:phosphatidate cytidyltransferase (EC 2.7.7.41), encoded by lic:LIC_10855.
- CDP-diacylglycerol + Phosphatidylglycerol ⇌ Cardiolipin + CMP + H+ in the cytosol. Cdp-Diacylglycerol:Phosphatidylglycerol 3-Phosphatidyltransferase (EC 2.7.8.-), encoded by lil:LA_1139.
- 2 Phosphatidylglycerol ⇌ Glycerol + Cardiolipin in the cytosol. cardiolipin synthase (EC 2.7.8.-), encoded by anc:GBB76_17500.
- Glycerol-3-phosphate + CDP-diacylglycerol ⇌ CMP + H+ + Phosphatidylglycerophosphate in the cytosol. CDPdiacylglycerol:sn-glycerol-3-phosphate 3-phosphatidyltransferase (EC 2.7.8.5), encoded by lil:LA_2001.
- Phosphatidylglycerophosphate + H2O ⇌ Phosphate + Phosphatidylglycerol in the cytosol. Phosphatidylglycerophosphate phosphohydrolase (EC 3.1.3.27), encoded by mxa:MXAN_0034.
- H2O + Phosphatidylethanolamine ⇌ H+ + Aminoethanol + 1,2-diacyl-sn-glycerol 3-phosphate in the cytosol. Phosphatidylethanolamine phosphatidohydrolase (EC 3.1.4.4), encoded by fsi:Flexsi_0525 or weo:ASM33_05685.
- Lecithin + H2O ⇌ H+ + Choline + 1,2-diacyl-sn-glycerol 3-phosphate in the cytosol. Phosphatidylcholine phosphatidohydrolase (EC 3.1.4.4), encoded by fsi:Flexsi_0525 or weo:ASM33_05685.
- ps_BS + H+ ⇌ Phosphatidylethanolamine + CO2 in the cytosol. Phsophatidyl-L-serine carboxy-lyase (EC 4.1.1.65), encoded by lil:LA_2616 or tth:TT_C0815.
- L-1-Lysophosphatidylethanolamine + H2O ⇌ Carboxylic acid + H+ + Glycerophosphoethanolamine in the cytosol. L-2-Lysophosphatidylethanolamine aldehydohydrolase (EC 3.1.1.5), encoded by dal:Dalk_2094.
- L-2-Lysophosphatidylethanolamine + H2O ⇌ Carboxylic acid + H+ + Glycerophosphoethanolamine in the cytosol. 1-Acyl-sn-glycero-3-phosphoethanolamine aldehydohydrolase (EC 3.1.1.5), encoded by dal:Dalk_2094.
- 2-Lysolecithin + H2O ⇌ Carboxylic acid + H+ + Glycerophosphocholine in the cytosol. 2-Lysophosphatidylcholine Acylhydrolase (EC 3.1.1.5), encoded by dal:Dalk_2094.
- Glycerophosphocholine + H2O → Choline + H+ + Glycerol-3-phosphate in the cytosol. Sn-Glycero-3-Phosphocholine Glycerophosphohydrolase (EC 3.1.4.2, 3.1.4.46), encoded by lil:LA_3980 or lic:LIC_10293 or tmr:Tmar_1404.
- Glycerol-3-phosphate + FAD ⇌ Glycerone-phosphate + FADH2 in the cytosol. RXN-6841 (EC 1.1.5.3, 1.1.99.5), encoded by ncv:NCAV_0985 or lil:LA_2261 or lic:LIC_11699.
- NAD + Glycerol-3-phosphate ⇌ NADH + H+ + Glycerone-phosphate in the cytosol. 1.1.1.8-RXN (EC 1.1.1.94), encoded by lic:LIC_13145 or sagr:SAIL_4900 or csep:CP523_01015 or thig:FE785_09965.
- NADP + Glycerol-3-phosphate ⇌ NADPH + H+ + Glycerone-phosphate in the cytosol. Glycerol-3-Phosphate Dehydrogenase (Nad(P)+)-(Nadp) (EC 1.1.1.94), encoded by lic:LIC_13145 or sagr:SAIL_4900 or csep:CP523_01015 or thig:FE785_09965.
- CTP + Glycerol-3-phosphate ⇌ CDPglycerol + PPi in the cytosol. CTP:sn-glycerol-3-phosphate cytidylyltransferase (EC 2.7.7.39), encoded by lil:LA_2410.
- 3-Lysolecithin + H2O ⇌ H+ + Glycerophosphocholine + Fatty acid in the cytosol. 2-Acyl-sn-glycero-3-phosphocholine acylhydrolase (EC 3.1.1.5), encoded by dal:Dalk_2094.
- Glycerophosphoethanolamine + H2O → Aminoethanol + H+ + Glycerol-3-phosphate in the cytosol. Glycerophosphodiester phosphodiesterase (Glycerophosphoethanolamine) (EC 3.1.4.2, 3.1.4.46), encoded by lil:LA_3980 or lic:LIC_10293 or tmr:Tmar_1404.